# De Novo Triacylglycerol Biosynthesis TG(20:1(11Z)/22:0/22:6(4Z,7Z,10Z,13Z,16Z,19Z)) (SMP0076432, PW077448)

Organism: Bos taurus
Category: Metabolic

## Summary
A triglyceride (TG, triacylglycerol, TAG, or triacylglyceride) is an ester derived from glycerol and three fatty acids. Triglycerides are the main constituents of body fat in humans and other animals, as well as vegetable fat. They are also present in the blood to enable the bidirectional transference of adipose fat and blood glucose from the liver, and are a major component of human skin oils (Wikipedia). De novo biosynthesis of triglycerides is also known as the phosphatidic acid pathway, and it is mainly associated with the liver and adipose tissue. All membrane-localized enzymes are coloured dark green in the image. First, dihydroxyacetone phosphate (or glycerone phosphate) from glycolysis is used by the cytosolic enzyme glycerol-3-phosphate dehydrogenase [NAD(+)] to synthesize sn-glycerol 3-phosphate. Second, the mitochondrial outer membrane enzyme glycerol-3-phosphate acyltransferase esterifies an acyl-group to the sn-1 position of sn-glycerol 3-phosphate to form 1-acyl-sn-glycerol 3-phosphate (lysophosphatidic acid or LPA). The next three steps are localized to the endoplasmic reticulum membrane. The enzyme 1-acyl-sn-glycerol-3-phosphate acyltransferase converts LPA into phosphatidic acid (1,2-diacyl-sn-glycerol 3-phosphate) by esterifying an acyl-group to the sn-2 position of the glycerol backbone. Next, magnesium-dependent phosphatidate phosphatase catalyzes the conversion of phosphatidic acid into diacylglycerol. Last, the enzyme diacylglycerol O-acyltransferase synthesizes triacylglycerol from diacylglycerol and a fatty acyl-CoA.

## Proteins
Glycerol-3-phosphate dehydrogenase [NAD(+)], cytoplasmic (GPD1, Q5EA88); Dihydroxyacetone phosphate acyltransferase (GNPAT, A4IF87); Lipin 1 (LPIN1, E1BPE8); Diacylglycerol O-acyltransferase 1 (DGAT1, Q8MK44); 1-acyl-sn-glycerol-3-phosphate acyltransferase alpha (AGPAT1, Q95JH2)

## Metabolites
Coenzyme A; DG(20:1(11Z)/22:0/0:0); Dihydroxyacetone phosphate; Docosahexaenoyl-CoA; Docosanoyl-CoA; Glycerol 3-phosphate; Gondoyl-CoA; Hydrogen Ion; LPA(20:1(11Z)/0:0); NAD; NADH; PA(20:1(11Z)/22:0); Phosphate; TG(20:1(11Z)/22:0/22:6(4Z,7Z,10Z,13Z,16Z,19Z)); Water

## Reactions and transport
1. NADH + Dihydroxyacetone phosphate + Hydrogen Ion => NAD + Glycerol 3-phosphate; catalysed by Glycerol-3-phosphate dehydrogenase [NAD(+)], cytoplasmic (GPD1)
2. Gondoyl-CoA + Glycerol 3-phosphate => Coenzyme A + LPA(20:1(11Z)/0:0); catalysed by Dihydroxyacetone phosphate acyltransferase (GNPAT)
3. Transport: LPA(20:1(11Z)/0:0) [Mitochondrial Outer Membrane] => LPA(20:1(11Z)/0:0) [Endoplasmic Reticulum Membrane]
4. LPA(20:1(11Z)/0:0) + Docosanoyl-CoA => Coenzyme A + PA(20:1(11Z)/22:0); catalysed by 1-acyl-sn-glycerol-3-phosphate acyltransferase alpha (AGPAT1)
5. Water + PA(20:1(11Z)/22:0) => DG(20:1(11Z)/22:0/0:0) + Phosphate; catalysed by Lipin 1 (LPIN1)
6. DG(20:1(11Z)/22:0/0:0) + Docosahexaenoyl-CoA => Coenzyme A + TG(20:1(11Z)/22:0/22:6(4Z,7Z,10Z,13Z,16Z,19Z)); catalysed by Diacylglycerol O-acyltransferase 1 (DGAT1)

## Linked pathways
Glycolysis via Dihydroxyacetone phosphate